Alternate Carbon Metabolism in Saccharomyces cerevisiae S288C
Subsystem of iMM904 (lolmomarchal/BMI_206_project), a genome-scale metabolic model of Saccharomyces cerevisiae S288C. It holds 27 reactions and 42 genes.

1. 1 3 beta glucan synthase, EC 2.4.1.34
   UDP-alpha-D-glucose(2-) => 1 3 beta D Glucan + hydron + UDP(3-)  (cytosol)
   Genes: (ELO2 [YCR034W] and GSC2 [YGR032W] and GAS2 [YLR343W]) or (ELO2 [YCR034W] and GSC2 [YGR032W] and GAS3 [YMR215W]) or (ELO2 [YCR034W] and FKS3 [YMR306W] and GAS3 [YMR215W]) or (ELO2 [YCR034W] and FKS1 [YLR342W] and GAS4 [YOL132W]) or (ELO2 [YCR034W] and FKS3 [YMR306W] and GAS4 [YOL132W]) or (ELO2 [YCR034W] and GSC2 [YGR032W] and GAS5 [YOL030W]) or (ELO2 [YCR034W] and FKS1 [YLR342W] and GAS5 [YOL030W]) or (ELO2 [YCR034W] and FKS3 [YMR306W] and GAS5 [YOL030W]) or (ELO2 [YCR034W] and FKS1 [YLR342W] and GAS2 [YLR343W]) or (ELO2 [YCR034W] and FKS3 [YMR306W] and GAS2 [YLR343W]) or (ELO2 [YCR034W] and GSC2 [YGR032W] and GAS4 [YOL132W]) or (ELO2 [YCR034W] and FKS1 [YLR342W] and GAS3 [YMR215W]) or (ELO2 [YCR034W] and GSC2 [YGR032W] and GAS1 [YMR307W]) or (ELO2 [YCR034W] and FKS1 [YLR342W] and GAS1 [YMR307W]) or (ELO2 [YCR034W] and FKS3 [YMR306W] and GAS1 [YMR307W])

2. R R butanediol dehydrogenase, EC 1.1.1.4
   (R,R)-butane-2,3-diol + NAD(1-) <=> (R)-acetoin + hydron + NADH(2-)  (cytosol)
   Genes: BDH1 [YAL060W]
   Rhea 24340

3. L-Lactaldehyde:NADP+ 1-oxidoreductase, EC 1.1.1.21
   hydron + methylglyoxal + NADPH(4-) => (S)-lactaldehyde + NADP(3-)  (cytosol)
   Genes: GRE2 [YOL151W] or GRE3 [YHR104W]
   Rhea 21748

4. lactaldehyde dehydrogenase, EC 1.2.1.21
   H2O + (S)-lactaldehyde + NAD(1-) => 2 hydron + (S)-lactate + NADH(2-)  (cytosol)
   Rhea 14277

5. D sorbitol reductase, EC 1.1.1.21
   D-glucopyranose + hydron + NADPH(4-) => NADP(3-) + D-glucitol  (cytosol)
   Genes: GRE3 [YHR104W]
   Rhea 59924

6. D-sorbitol dehydrogenase (R), EC 1.1.1.14
   NAD(1-) + D-glucitol => beta-D-fructofuranose + hydron + NADH(2-)  (cytosol)
   Genes: SOR1 [YJR159W]

7. 1 6 beta glucan synthase
   UDP-alpha-D-glucose(2-) => 1 6 beta D Glucan + hydron + UDP(3-)  (cytosol)
   Genes: KRE6 [YPR159W] or SKN1 [YGR143W]

8. Aminoacetone:oxygen oxidoreductase(deaminating)(flavin-containing), EC 1.4.3.21, 1.4.3.4, 1.4.3.6
   ammonioacetone + H2O + dioxygen => hydrogen peroxide + methylglyoxal + ammonium  (cytosol)
   Rhea 28186

9. lactoylglutathione lyase, EC 4.4.1.5
   glutathionate(1-) + methylglyoxal => (R)-S-lactoylglutathionate(1-)  (cytosol)
   Genes: GLO1 [YML004C]
   Rhea 19069

10. hydroxyacylglutathione hydrolase, EC 3.1.2.6
   H2O + (R)-S-lactoylglutathionate(1-) => glutathionate(1-) + hydron + (R)-lactate  (cytosol)
   Genes: GLO2 [YDR272W]
   Rhea 25245

11. D lactate dehydrogenase cytosolicmitochondrial, EC 1.1.2.4
   (R)-lactate [cytosol] + 2 Ferricytochrome c C42H52FeN8O6S2 [mitochondrion] => pyruvate [cytosol] + 2 Ferrocytochrome c C42H53FeN8O6S2 [mitochondrion]
   Genes: (CYC1 [YJR048W] and DLD1 [YDL174C]) or (CYC7 [YEL039C] and DLD1 [YDL174C]) or (CYC1 [YJR048W] and DLD3 [YEL071W]) or (CYC7 [YEL039C] and DLD3 [YEL071W])

12. Acetaldehyde condensation
   2 acetaldehyde => (R)-acetoin  (cytosol)
   Genes: PDC1 [YLR044C] or PDC6 [YGR087C] or PDC5 [YLR134W]

13. Endopolygalacturonase extracellular
   H2O + Pectin => aldehydo-D-galacturonate  (extracellular space)
   Genes: PGU1 [YJR153W]

14. glucan 1 4 alpha glucosidase vacuole, EC 3.2.1.3
   Glycogen + H2O => D-glucopyranose  (vacuole)
   Genes: SGA1 [YIL099W]

15. glycogen synthase UDPGlc, EC 2.4.1.11
   UDP-alpha-D-glucose(2-) => Glycogen + hydron + UDP(3-)  (cytosol)
   Genes: (GLG1 [YKR058W] and GSY2 [YLR258W]) or (GLG1 [YKR058W] and GSY1 [YFR015C]) or (GLG2 [YJL137C] and GSY1 [YFR015C]) or (GLG2 [YJL137C] and GSY2 [YLR258W])

16. glucan 1 4 alpha glucosidase, EC 3.2.1.3
   Glycogen + H2O => D-glucopyranose  (cytosol)
   Genes: GDB1 [YPR184W]

17. glycogen phosphorylase, EC 2.4.1.1
   Glycogen + phosphate => D-glucopyranose 1-phosphate(2-)  (cytosol)
   Genes: GPH1 [YPR160W]

18. glycogen starch synthase, EC 2.4.1.11
   H2O + UDP-alpha-D-glucose(2-) => 1 4 alpha D Glucosyl n + hydron + UDP(3-)  (cytosol)
   Genes: (GLG1 [YKR058W] and GSY1 [YFR015C]) or (GLG2 [YJL137C] and GSY1 [YFR015C]) or (GLG1 [YKR058W] and GSY2 [YLR258W]) or (GLG2 [YJL137C] and GSY2 [YLR258W])

19. 1 4 alpha glucan branching enzyme, EC 2.4.1.18
   1 4 alpha D Glucosyl n => Glycogen + H2O  (cytosol)
   Genes: GLC3 [YEL011W]

20. hydroxyacylglutathione hydrolase mitochondrial, EC 3.1.2.6
   H2O + (R)-S-lactoylglutathionate(1-) => glutathionate(1-) + hydron + (R)-lactate  (mitochondrion)
   Genes: GLO4 [YOR040W]
   Rhea 25245

21. methylglyoxal synthase, EC 4.2.3.3
   glycerone phosphate(2-) => methylglyoxal + phosphate  (cytosol)
   Rhea 17937

22. L sorbitol dehydrogenase L sorbose producing, EC 1.1.1.14
   NAD(1-) + L-glucitol => hydron + NADH(2-) + L Sorbose  (cytosol)
   Genes: SOR1 [YJR159W]

23. sucrose hydrolyzing enxyme extracellular, EC 3.2.1.26
   H2O + sucrose => beta-D-fructofuranose + D-glucopyranose  (extracellular space)
   Genes: SUC2 [YIL162W]

24. alpha,alpha-trehalose-phosphate synthase (UDP-forming), EC 2.4.1.15
   D-glucopyranose 6-phosphate(2-) + UDP-alpha-D-glucose(2-) => hydron + alpha,alpha-trehalose 6-phosphate(2-) + UDP(3-)  (cytosol)
   Genes: (TPS1 [YBR126C] and TPS2 [YDR074W] and TSL1 [YML100W]) or (TPS1 [YBR126C] and TPS2 [YDR074W] and TPS3 [YMR261C])
   Rhea 18889

25. trehalose-phosphatase, EC 3.1.3.12
   H2O + alpha,alpha-trehalose 6-phosphate(2-) => phosphate + alpha,alpha-trehalose  (cytosol)
   Genes: (TPS1 [YBR126C] and TPS2 [YDR074W] and TSL1 [YML100W]) or (TPS1 [YBR126C] and TPS2 [YDR074W] and TPS3 [YMR261C])
   Rhea 23420

26. alpha,alpha-trehalase, EC 3.2.1.28
   H2O + alpha,alpha-trehalose => 2 D-glucopyranose  (cytosol)
   Genes: NTH1 [YDR001C] or NTH2 [YBR001C]

27. alpha alpha trehalase vacuolar, EC 3.2.1.28
   H2O + alpha,alpha-trehalose => 2 D-glucopyranose  (vacuole)
   Genes: ATH1 [YPR026W]